bin_41 (hariszaf/microbetag): Carbohydrates and related molecules
Organism: an organism or community that the file does not name
8 reactions and 7 genes.
The model file names no subsystems; reactions are grouped by the subsystem or pathway that their identifiers have in BiGG, VMH, KEGG or MetaCyc, so a group may be only a fragment of its pathway.

- L-Arabinose + H+ + NADPH <-> L Arabinitol + NADP+ in the cytosol. Arabinose reductase (EC 1.1.1.2, 1.1.1.21), encoded by bin_41_peg_1982.
- Cellobiose + H2O -> 2 D-Glucose in the extracellular space. Beta glucosidase  cellobiose (EC 3.2.1.21, 3.2.1.74), encoded by bin_41_peg_1458.
- D-Glucarate -> 5 Dehydro 4 deoxy D glucarate + H2O in the cytosol. Glucarate dehydratase (EC 4.2.1.40), encoded by bin_41_peg_7956.
- 5 Dehydro 4 deoxy D glucarate -> 2 Hydroxy 3 oxopropanoate + Pyruvate in the cytosol. 5 dehydro 4 deoxyglucarate aldolase (EC 4.1.2.20), no gene assigned.
- (R)-Glycerate + NAD+ <-> 2 Hydroxy 3 oxopropanoate + H+ + NADH in the cytosol. 2 hydroxy 3 oxopropionate reductase  NAD (EC 1.1.1.60), no gene assigned.
- 2 Glyoxylate + H+ -> 2 Hydroxy 3 oxopropanoate + CO2 in the cytosol. Glyoxalate carboligase (EC 4.1.1.47), encoded by bin_41_peg_2840.
- Alpha L Arabinan + 3 H2O -> 3 L-Arabinose in the extracellular space. Alpha N arabinofuranosidase, encoded by bin_41_peg_5908 or bin_41_peg_6082.
- Dextrin + 2 H2O -> 2 D-Glucose in the cytosol. Maltodextrin glucosidase  dextrin, encoded by bin_41_peg_351.